One subsystem of Mus musculus (SchroederLabWSU/ecMMU1868-TPS), a genome-scale metabolic model of Mus musculus: 2643 reactions and 291 genes (part 6 of 15).

- Glycine [cytoplasm] + Sodium [extracellular] + L-Valine [extracellular] -> Glycine [extracellular] + Sodium [cytoplasm] + L-Valine [cytoplasm]. Y+LAT2 Utilized transport, encoded by Slc7a6.
- Glycine [extracellular] + Sodium [extracellular] + L-Valine [cytoplasm] -> Glycine [cytoplasm] + Sodium [cytoplasm] + L-Valine [extracellular]. Y+LAT2 Utilized transport, encoded by Slc7a6.
- Glycine [cytoplasm] + Sodium [extracellular] + L-Threonine [extracellular] -> Glycine [extracellular] + Sodium [cytoplasm] + L-Threonine [cytoplasm]. Y+LAT2 Utilized transport, encoded by Slc7a6.
- Glycine [extracellular] + Sodium [extracellular] + L-Threonine [cytoplasm] -> Glycine [cytoplasm] + Sodium [cytoplasm] + L-Threonine [extracellular]. Y+LAT2 Utilized transport, encoded by Slc7a6.
- Glycine [cytoplasm] + L-Homoserine [extracellular] + Sodium [extracellular] -> Glycine [extracellular] + L-Homoserine [cytoplasm] + Sodium [cytoplasm]. Y+LAT2 Utilized transport, encoded by Slc7a6.
- Glycine [extracellular] + L-Homoserine [cytoplasm] + Sodium [extracellular] -> Glycine [cytoplasm] + L-Homoserine [extracellular] + Sodium [cytoplasm]. Y+LAT2 Utilized transport, encoded by Slc7a6.
- Glycine [cytoplasm] + L-Isoleucine [extracellular] + Sodium [extracellular] -> Glycine [extracellular] + L-Isoleucine [cytoplasm] + Sodium [cytoplasm]. Y+LAT2 Utilized transport, encoded by Slc7a6.
- Glycine [extracellular] + L-Isoleucine [cytoplasm] + Sodium [extracellular] -> Glycine [cytoplasm] + L-Isoleucine [extracellular] + Sodium [cytoplasm]. Y+LAT2 Utilized transport, encoded by Slc7a6.
- Glycine [cytoplasm] + L-Lysine [extracellular] -> Glycine [extracellular] + L-Lysine [cytoplasm]. Amino Acid-Polyamine-Organocation (APC) TCDB:2.A.3.8.15, encoded by Slc7a9.
- Glycine [extracellular] + L-Lysine [cytoplasm] + Sodium [extracellular] -> Glycine [cytoplasm] + L-Lysine [extracellular] + Sodium [cytoplasm]. Y+LAT2 Utilized transport, encoded by Slc7a6.
- Glycine [cytoplasm] + Ornithine [extracellular] -> Glycine [extracellular] + Ornithine [cytoplasm]. Amino Acid-Polyamine-Organocation (APC) TCDB:2.A.3.8.15, encoded by Slc7a9.
- Glycine [extracellular] + Sodium [extracellular] + Ornithine [cytoplasm] -> Glycine [cytoplasm] + Sodium [cytoplasm] + Ornithine [extracellular]. Y+LAT2 Utilized transport, encoded by Slc7a6.
- Glycyl-Glycine + H2O <-> 2 Glycine in the cytoplasm. Hydrolysis of glycylycine for uptake, encoded by Cndp1 or Cndp2.
- Glycylsarcosine + H2O <-> Glycine + Sarcosine in the cytoplasm. Hydrolysis of glycylsarcosine for uptake, encoded by Tpp1.
- Glycine [extracellular] + H+ [cytoplasm] + Sodium [extracellular] <-> Glycine [cytoplasm] + H+ [extracellular] + Sodium [cytoplasm]. Transport of Glycine into the cell coupled with co-transport with Sodium and counter transport with proton by SNAT5 transporter., encoded by Slc38a5.
- H2O + L-Prolinylglycine <-> Glycine + L-Proline in the cytoplasm. Aminopeptidase (pro-gly), encoded by Pepd.
- H2O + Leucyl-Glycine <-> Glycine + L-Leucine in the cytoplasm. Hydrolysis of leucylglycine (EC 3.4.11.1), no gene assigned.
- Glycylleucine + H2O <-> Glycine + L-Leucine in the cytoplasm. Hydrolysis of Glycylleucine in the small intestine for cellular uptake (EC 3.4.11.2), encoded by Dpep1 or Cndp2.
- Glycylproline + H2O <-> Glycine + L-Proline in the cytoplasm. Hydrolysis of Prolylglycine in the small intestine for cellular uptake (EC 3.4.13.18), encoded by Pepd.
- Glycine [extracellular] + H+ [extracellular] <-> Glycine [cytoplasm] + H+ [cytoplasm]. Glycine reversible transport via proton symport, encoded by Slc36a2 or Slc36a1.
- L-Proline [cytoplasm] + L-Serine [extracellular] <-> L-Proline [extracellular] + L-Serine [cytoplasm]. Amino Acid-Polyamine-Organocation (APC) TCDB:2.A.3.8.1, encoded by Slc7a5.
- Sodium [extracellular] + L-Proline [extracellular] -> Sodium [cytoplasm] + L-Proline [cytoplasm]. Na+/Proline-L symporter, encoded by Slc38a4 or Slc38a1 or Slc38a2 or (Slc6a19 and Cltrn) or (Slc6a19 and Ace2).
- L-Methionine [extracellular] + L-Proline [cytoplasm] <-> L-Methionine [cytoplasm] + L-Proline [extracellular]. Amino Acid-Polyamine-Organocation (APC) TCDB:2.A.3.8.1, encoded by Slc7a5.
- L-Methionine [extracellular] <-> L-Methionine [cytoplasm]. L-methionine transport via diffusion (extracellular to cytosol), encoded by Slc43a1 or Slc43a2.
- L-Methionine [cytoplasm] + L-Serine [extracellular] <-> L-Methionine [extracellular] + L-Serine [cytoplasm]. Amino Acid-Polyamine-Organocation (APC) TCDB:2.A.3.8.1, encoded by Slc7a5.
- L-Leucine [cytoplasm] + L-Methionine [extracellular] -> L-Leucine [extracellular] + L-Methionine [cytoplasm]. Methionine/Leucine exchange (Met in), encoded by Slc3a2 and Slc7a5.
- L-Leucine [extracellular] + Sodium [extracellular] -> L-Leucine [cytoplasm] + Sodium [cytoplasm]. L-leucine transport in via sodium symport, encoded by Slc38a1 or Slc7a3 or Slc3a2 or Slc7a2 or Slc7a1 or Slc6a14 or Slc38a4 or (Slc6a19 and Cltrn) or (Slc6a19 and Ace2).
- L-Leucine [extracellular] <-> L-Leucine [cytoplasm]. L-leucine transport via diffusion, encoded by Slc43a1 or Slc43a2.
- L-Leucine [cytoplasm] + L-Serine [extracellular] <-> L-Leucine [extracellular] + L-Serine [cytoplasm]. Amino Acid-Polyamine-Organocation (APC) TCDB:2.A.3.8.1, encoded by Slc7a5.
- L-Leucine [cytoplasm] + L-Tryptophan [extracellular] <-> L-Leucine [extracellular] + L-Tryptophan [cytoplasm]. Amino Acid-Polyamine-Organocation (APC) TCDB:2.A.3.8.1, encoded by Slc7a5.
- L-Leucine [extracellular] + L-Phenylalanine [cytoplasm] <-> L-Leucine [cytoplasm] + L-Phenylalanine [extracellular]. Transport of L-Leucine into the cell and efflux of L-Phenylalanine out of the cell by LAT2 on the basolateral surfaces of kidney and intestine and Amino Acid-Polyamine-Organocation (APC) TCDB:2.A.3.8.1, encoded by Slc7a8.
- L-Leucine [cytoplasm] + L-Tyrosine [extracellular] <-> L-Leucine [extracellular] + L-Tyrosine [cytoplasm]. Amino Acid-Polyamine-Organocation (APC) TCDB:2.A.3.8.1, encoded by Slc7a5.
- L-Leucine [extracellular] + L-Proline [cytoplasm] <-> L-Leucine [cytoplasm] + L-Proline [extracellular]. Amino Acid-Polyamine-Organocation (APC) TCDB:2.A.3.8.1, encoded by Slc7a5.
- L-Leucine [cytoplasm] + L-Valine [extracellular] <-> L-Leucine [extracellular] + L-Valine [cytoplasm]. Transport of L-Valine by LAT1 in association with 4F2hc, across the apical surface of the memebranes and Amino Acid-Polyamine-Organocation (APC) TCDB:2.A.3.8.1, encoded by Slc7a5 and Slc3a2.
- L-Leucine [extracellular] + L-Threonine [cytoplasm] <-> L-Leucine [cytoplasm] + L-Threonine [extracellular]. Amino Acid-Polyamine-Organocation (APC) TCDB:2.A.3.8.1, encoded by Slc7a5.
- L-Homoserine [cytoplasm] + L-Leucine [extracellular] <-> L-Homoserine [extracellular] + L-Leucine [cytoplasm]. Amino Acid-Polyamine-Organocation (APC) TCDB:2.A.3.8.1, encoded by Slc7a5.
- L-Homoserine [extracellular] + Sodium [extracellular] -> L-Homoserine [cytoplasm] + Sodium [cytoplasm]. L-homoserine via sodium symport, encoded by Slc7a1 or Slc7a3 or Slc7a2.
- L-Homoserine [cytoplasm] + L-Serine [extracellular] <-> L-Homoserine [extracellular] + L-Serine [cytoplasm]. Amino Acid-Polyamine-Organocation (APC) TCDB:2.A.3.8.1, encoded by Slc7a5.
- L-Homoserine [cytoplasm] + L-Methionine [extracellular] <-> L-Homoserine [extracellular] + L-Methionine [cytoplasm]. Amino Acid-Polyamine-Organocation (APC) TCDB:2.A.3.8.1, encoded by Slc7a5.
- L-Homoserine [cytoplasm] + L-Tryptophan [extracellular] <-> L-Homoserine [extracellular] + L-Tryptophan [cytoplasm]. Amino Acid-Polyamine-Organocation (APC) TCDB:2.A.3.8.1, encoded by Slc7a5.
- L-Homoserine [cytoplasm] + L-Phenylalanine [extracellular] <-> L-Homoserine [extracellular] + L-Phenylalanine [cytoplasm]. Amino Acid-Polyamine-Organocation (APC) TCDB:2.A.3.8.1, encoded by Slc7a5.
- L-Homoserine [cytoplasm] + L-Tyrosine [extracellular] <-> L-Homoserine [extracellular] + L-Tyrosine [cytoplasm]. Amino Acid-Polyamine-Organocation (APC) TCDB:2.A.3.8.1, encoded by Slc7a5.
- L-Homoserine [cytoplasm] + L-Proline [extracellular] <-> L-Homoserine [extracellular] + L-Proline [cytoplasm]. Amino Acid-Polyamine-Organocation (APC) TCDB:2.A.3.8.1, encoded by Slc7a5.
- L-Homoserine [cytoplasm] + L-Valine [extracellular] <-> L-Homoserine [extracellular] + L-Valine [cytoplasm]. Amino Acid-Polyamine-Organocation (APC) TCDB:2.A.3.8.1, encoded by Slc7a5.
- L-Homoserine [cytoplasm] + L-Threonine [extracellular] <-> L-Homoserine [extracellular] + L-Threonine [cytoplasm]. Amino Acid-Polyamine-Organocation (APC) TCDB:2.A.3.8.1, encoded by Slc7a5.
- L-Homoserine [extracellular] + L-Isoleucine [cytoplasm] <-> L-Homoserine [cytoplasm] + L-Isoleucine [extracellular]. Amino Acid-Polyamine-Organocation (APC) TCDB:2.A.3.8.1, encoded by Slc7a5.
- L-Homoserine [cytoplasm] + Sodium [extracellular] + L-Serine [extracellular] -> L-Homoserine [extracellular] + Sodium [cytoplasm] + L-Serine [cytoplasm]. Y+LAT2 Utilized transport, encoded by Slc7a6.
- L-Homoserine [extracellular] + Sodium [extracellular] + L-Serine [cytoplasm] -> L-Homoserine [cytoplasm] + Sodium [cytoplasm] + L-Serine [extracellular]. Y+LAT2 Utilized transport, encoded by Slc7a6.
- L-Homoserine [cytoplasm] + L-Methionine [extracellular] + Sodium [extracellular] -> L-Homoserine [extracellular] + L-Methionine [cytoplasm] + Sodium [cytoplasm]. Y+LAT2 Utilized transport, encoded by Slc7a6.
- L-Homoserine [extracellular] + L-Methionine [cytoplasm] + Sodium [extracellular] -> L-Homoserine [cytoplasm] + L-Methionine [extracellular] + Sodium [cytoplasm]. Y+LAT2 Utilized transport, encoded by Slc7a6.
- L-Homoserine [cytoplasm] + Sodium [extracellular] + L-Tryptophan [extracellular] -> L-Homoserine [extracellular] + Sodium [cytoplasm] + L-Tryptophan [cytoplasm]. Y+LAT2 Utilized transport, encoded by Slc7a6.
- L-Homoserine [extracellular] + Sodium [extracellular] + L-Tryptophan [cytoplasm] -> L-Homoserine [cytoplasm] + Sodium [cytoplasm] + L-Tryptophan [extracellular]. Y+LAT2 Utilized transport, encoded by Slc7a6.
- L-Homoserine [cytoplasm] + Sodium [extracellular] + L-Phenylalanine [extracellular] -> L-Homoserine [extracellular] + Sodium [cytoplasm] + L-Phenylalanine [cytoplasm]. Y+LAT2 Utilized transport, encoded by Slc7a6.
- L-Homoserine [extracellular] + Sodium [extracellular] + L-Phenylalanine [cytoplasm] -> L-Homoserine [cytoplasm] + Sodium [cytoplasm] + L-Phenylalanine [extracellular]. Y+LAT2 Utilized transport, encoded by Slc7a6.
- L-Homoserine [cytoplasm] + Sodium [extracellular] + L-Tyrosine [extracellular] -> L-Homoserine [extracellular] + Sodium [cytoplasm] + L-Tyrosine [cytoplasm]. Y+LAT2 Utilized transport, encoded by Slc7a6.
- L-Homoserine [extracellular] + Sodium [extracellular] + L-Tyrosine [cytoplasm] -> L-Homoserine [cytoplasm] + Sodium [cytoplasm] + L-Tyrosine [extracellular]. Y+LAT2 Utilized transport, encoded by Slc7a6.
- L-Homoserine [cytoplasm] + L-Leucine [extracellular] + Sodium [extracellular] -> L-Homoserine [extracellular] + L-Leucine [cytoplasm] + Sodium [cytoplasm]. Y+LAT2 Utilized transport, encoded by Slc7a6.
- L-Homoserine [extracellular] + L-Leucine [cytoplasm] + Sodium [extracellular] -> L-Homoserine [cytoplasm] + L-Leucine [extracellular] + Sodium [cytoplasm]. Y+LAT2 Utilized transport, encoded by Slc7a6.
- L-Homoserine [cytoplasm] + Sodium [extracellular] + L-Proline [extracellular] -> L-Homoserine [extracellular] + Sodium [cytoplasm] + L-Proline [cytoplasm]. Y+LAT2 Utilized transport, encoded by Slc7a6.
- L-Homoserine [extracellular] + Sodium [extracellular] + L-Proline [cytoplasm] -> L-Homoserine [cytoplasm] + Sodium [cytoplasm] + L-Proline [extracellular]. Y+LAT2 Utilized transport, encoded by Slc7a6.
- L-Homoserine [cytoplasm] + Sodium [extracellular] + L-Valine [extracellular] -> L-Homoserine [extracellular] + Sodium [cytoplasm] + L-Valine [cytoplasm]. Y+LAT2 Utilized transport, encoded by Slc7a6.
- L-Homoserine [extracellular] + Sodium [extracellular] + L-Valine [cytoplasm] -> L-Homoserine [cytoplasm] + Sodium [cytoplasm] + L-Valine [extracellular]. Y+LAT2 Utilized transport, encoded by Slc7a6.
- L-Homoserine [cytoplasm] + Sodium [extracellular] + L-Threonine [extracellular] -> L-Homoserine [extracellular] + Sodium [cytoplasm] + L-Threonine [cytoplasm]. Y+LAT2 Utilized transport, encoded by Slc7a6.
- L-Homoserine [extracellular] + Sodium [extracellular] + L-Threonine [cytoplasm] -> L-Homoserine [cytoplasm] + Sodium [cytoplasm] + L-Threonine [extracellular]. Y+LAT2 Utilized transport, encoded by Slc7a6.
- L-Homoserine [cytoplasm] + L-Isoleucine [extracellular] + Sodium [extracellular] -> L-Homoserine [extracellular] + L-Isoleucine [cytoplasm] + Sodium [cytoplasm]. Y+LAT2 Utilized transport, encoded by Slc7a6.
- L-Homoserine [extracellular] + L-Isoleucine [cytoplasm] + Sodium [extracellular] -> L-Homoserine [cytoplasm] + L-Isoleucine [extracellular] + Sodium [cytoplasm]. Y+LAT2 Utilized transport, encoded by Slc7a6.
- L-Homoserine [cytoplasm] + L-Lysine [extracellular] -> L-Homoserine [extracellular] + L-Lysine [cytoplasm]. Amino Acid-Polyamine-Organocation (APC) TCDB:2.A.3.8.15, encoded by Slc7a9.
- L-Homoserine [extracellular] + L-Lysine [cytoplasm] + Sodium [extracellular] -> L-Homoserine [cytoplasm] + L-Lysine [extracellular] + Sodium [cytoplasm]. Y+LAT2 Utilized transport, encoded by Slc7a6.
- L-Homoserine [cytoplasm] + Ornithine [extracellular] -> L-Homoserine [extracellular] + Ornithine [cytoplasm]. Amino Acid-Polyamine-Organocation (APC) TCDB:2.A.3.8.15, encoded by Slc7a9.
- L-Homoserine [extracellular] + Sodium [extracellular] + Ornithine [cytoplasm] -> L-Homoserine [cytoplasm] + Sodium [cytoplasm] + Ornithine [extracellular]. Y+LAT2 Utilized transport, encoded by Slc7a6.
- L-Histidine [extracellular] + L-Homoserine [cytoplasm] -> L-Histidine [cytoplasm] + L-Homoserine [extracellular]. Amino Acid-Polyamine-Organocation (APC) TCDB:2.A.3.8.15, encoded by Slc7a9.
- L-Histidine [cytoplasm] + Sodium [extracellular] + L-Serine [extracellular] -> L-Histidine [extracellular] + Sodium [cytoplasm] + L-Serine [cytoplasm]. Y+LAT2 Utilized transport, encoded by Slc7a6.
- L-Histidine [extracellular] + L-Methionine [cytoplasm] -> L-Histidine [cytoplasm] + L-Methionine [extracellular]. Amino Acid-Polyamine-Organocation (APC) TCDB:2.A.3.8.15, encoded by Slc7a9.
- L-Histidine [cytoplasm] + L-Methionine [extracellular] + Sodium [extracellular] -> L-Histidine [extracellular] + L-Methionine [cytoplasm] + Sodium [cytoplasm]. Y+LAT2 Utilized transport, encoded by Slc7a6.
- L-Histidine [extracellular] + L-Tryptophan [cytoplasm] -> L-Histidine [cytoplasm] + L-Tryptophan [extracellular]. Amino Acid-Polyamine-Organocation (APC) TCDB:2.A.3.8.15, encoded by Slc7a9.
- L-Histidine [cytoplasm] + Sodium [extracellular] + L-Tryptophan [extracellular] -> L-Histidine [extracellular] + Sodium [cytoplasm] + L-Tryptophan [cytoplasm]. Y+LAT2 Utilized transport, encoded by Slc7a6.
- L-Histidine [extracellular] + L-Phenylalanine [cytoplasm] -> L-Histidine [cytoplasm] + L-Phenylalanine [extracellular]. Amino Acid-Polyamine-Organocation (APC) TCDB:2.A.3.8.15, encoded by Slc7a9.
- L-Histidine [cytoplasm] + Sodium [extracellular] + L-Phenylalanine [extracellular] -> L-Histidine [extracellular] + Sodium [cytoplasm] + L-Phenylalanine [cytoplasm]. Y+LAT2 Utilized transport, encoded by Slc7a6.
- L-Histidine [extracellular] + L-Tyrosine [cytoplasm] -> L-Histidine [cytoplasm] + L-Tyrosine [extracellular]. Amino Acid-Polyamine-Organocation (APC) TCDB:2.A.3.8.15, encoded by Slc7a9.
- L-Histidine [cytoplasm] + Sodium [extracellular] + L-Tyrosine [extracellular] -> L-Histidine [extracellular] + Sodium [cytoplasm] + L-Tyrosine [cytoplasm]. Y+LAT2 Utilized transport, encoded by Slc7a6.
- L-Histidine [extracellular] + L-Leucine [cytoplasm] -> L-Histidine [cytoplasm] + L-Leucine [extracellular]. Amino Acid-Polyamine-Organocation (APC) TCDB:2.A.3.8.15, encoded by Slc7a9.
- L-Histidine [cytoplasm] + L-Leucine [extracellular] + Sodium [extracellular] -> L-Histidine [extracellular] + L-Leucine [cytoplasm] + Sodium [cytoplasm]. Y+LAT2 Utilized transport, encoded by Slc7a6.
- L-Histidine [extracellular] + L-Proline [cytoplasm] -> L-Histidine [cytoplasm] + L-Proline [extracellular]. Amino Acid-Polyamine-Organocation (APC) TCDB:2.A.3.8.15, encoded by Slc7a9.
- L-Histidine [cytoplasm] + Sodium [extracellular] + L-Proline [extracellular] -> L-Histidine [extracellular] + Sodium [cytoplasm] + L-Proline [cytoplasm]. Y+LAT2 Utilized transport, encoded by Slc7a6.
- L-Histidine [extracellular] + L-Valine [cytoplasm] -> L-Histidine [cytoplasm] + L-Valine [extracellular]. Amino Acid-Polyamine-Organocation (APC) TCDB:2.A.3.8.15, encoded by Slc7a9.
- L-Histidine [cytoplasm] + Sodium [extracellular] + L-Valine [extracellular] -> L-Histidine [extracellular] + Sodium [cytoplasm] + L-Valine [cytoplasm]. Y+LAT2 Utilized transport, encoded by Slc7a6.
- L-Histidine [extracellular] + L-Threonine [cytoplasm] -> L-Histidine [cytoplasm] + L-Threonine [extracellular]. Amino Acid-Polyamine-Organocation (APC) TCDB:2.A.3.8.15, encoded by Slc7a9.
- L-Histidine [cytoplasm] + Sodium [extracellular] + L-Threonine [extracellular] -> L-Histidine [extracellular] + Sodium [cytoplasm] + L-Threonine [cytoplasm]. Y+LAT2 Utilized transport, encoded by Slc7a6.
- L-Histidine [extracellular] + L-Isoleucine [cytoplasm] -> L-Histidine [cytoplasm] + L-Isoleucine [extracellular]. Amino Acid-Polyamine-Organocation (APC) TCDB:2.A.3.8.15, encoded by Slc7a9.
- L-Histidine [cytoplasm] + L-Homoserine [extracellular] + Sodium [extracellular] -> L-Histidine [extracellular] + L-Homoserine [cytoplasm] + Sodium [cytoplasm]. Y+LAT2 Utilized transport, encoded by Slc7a6.
- H+ [cytoplasm] + L-Histidine [extracellular] + Sodium [extracellular] <-> H+ [extracellular] + L-Histidine [cytoplasm] + Sodium [cytoplasm]. Transport of L-Histidine with Symport of Sodium And Antiport of Proton by Snat5 Transporter, encoded by Slc38a5.
- L-Histidine [cytoplasm] + L-Isoleucine [extracellular] + Sodium [extracellular] -> L-Histidine [extracellular] + L-Isoleucine [cytoplasm] + Sodium [cytoplasm]. Y+LAT2 Utilized transport, encoded by Slc7a6.
- Chloride [extracellular] + L-Histidine [extracellular] + 2 Sodium [extracellular] -> Chloride [cytoplasm] + L-Histidine [cytoplasm] + 2 Sodium [cytoplasm]. HMR 9593, encoded by Slc6a14 or Slc6a9.
- L-Isoleucine [cytoplasm] + L-Serine [extracellular] <-> L-Isoleucine [extracellular] + L-Serine [cytoplasm]. Amino Acid-Polyamine-Organocation (APC) TCDB:2.A.3.8.1, encoded by Slc7a5.
- L-Isoleucine [extracellular] + Sodium [extracellular] -> L-Isoleucine [cytoplasm] + Sodium [cytoplasm]. L-isoleucine transport in via sodium symport, encoded by Slc6a14 or (Slc6a19 and Cltrn) or (Slc6a19 and Ace2).
- L-Isoleucine [cytoplasm] + L-Methionine [extracellular] <-> L-Isoleucine [extracellular] + L-Methionine [cytoplasm]. Amino Acid-Polyamine-Organocation (APC) TCDB:2.A.3.8.1, encoded by Slc7a5.
- L-Isoleucine [cytoplasm] + L-Tryptophan [extracellular] <-> L-Isoleucine [extracellular] + L-Tryptophan [cytoplasm]. Amino Acid-Polyamine-Organocation (APC) TCDB:2.A.3.8.1, encoded by Slc7a5.
- L-Isoleucine [extracellular] + L-Phenylalanine [cytoplasm] <-> L-Isoleucine [cytoplasm] + L-Phenylalanine [extracellular]. Transport of L-Isoleucine into the cell and efflux of L-Phenylalanine out of the cell by LAT2 on the basolateral surfaces of kidney and intestine and Amino Acid-Polyamine-Organocation (APC) TCDB:2.A.3.8.1, encoded by Slc7a8.
- L-Isoleucine [cytoplasm] + L-Tyrosine [extracellular] <-> L-Isoleucine [extracellular] + L-Tyrosine [cytoplasm]. Amino Acid-Polyamine-Organocation (APC) TCDB:2.A.3.8.1, encoded by Slc7a5.
- L-Isoleucine [extracellular] + L-Leucine [cytoplasm] <-> L-Isoleucine [cytoplasm] + L-Leucine [extracellular]. Transport of L-Isoleucine by LAT1 in association with 4F2hc, across the apical surface of the memebranes and Amino Acid-Polyamine-Organocation (APC) TCDB:2.A.3.8.1, encoded by Slc7a5 and Slc3a2.
- L-Isoleucine [cytoplasm] + L-Proline [extracellular] <-> L-Isoleucine [extracellular] + L-Proline [cytoplasm]. Amino Acid-Polyamine-Organocation (APC) TCDB:2.A.3.8.1, encoded by Slc7a5.
- L-Isoleucine [cytoplasm] + L-Valine [extracellular] <-> L-Isoleucine [extracellular] + L-Valine [cytoplasm]. Amino Acid-Polyamine-Organocation (APC) TCDB:2.A.3.8.1, encoded by Slc7a5.
- L-Isoleucine [cytoplasm] + L-Threonine [extracellular] <-> L-Isoleucine [extracellular] + L-Threonine [cytoplasm]. Amino Acid-Polyamine-Organocation (APC) TCDB:2.A.3.8.1, encoded by Slc7a5.
- L-Isoleucine [extracellular] + Sodium [extracellular] + L-Serine [cytoplasm] -> L-Isoleucine [cytoplasm] + Sodium [cytoplasm] + L-Serine [extracellular]. Y+LAT2 Utilized transport, encoded by Slc7a6.
- L-Isoleucine [cytoplasm] + Sodium [extracellular] + L-Serine [extracellular] -> L-Isoleucine [extracellular] + Sodium [cytoplasm] + L-Serine [cytoplasm]. Y+LAT2 Utilized transport, encoded by Slc7a6.
- L-Isoleucine [extracellular] + L-Methionine [cytoplasm] + Sodium [extracellular] -> L-Isoleucine [cytoplasm] + L-Methionine [extracellular] + Sodium [cytoplasm]. Y+LAT2 Utilized transport, encoded by Slc7a6.
- L-Isoleucine [cytoplasm] + L-Methionine [extracellular] + Sodium [extracellular] -> L-Isoleucine [extracellular] + L-Methionine [cytoplasm] + Sodium [cytoplasm]. Y+LAT2 Utilized transport, encoded by Slc7a6.
- L-Isoleucine [extracellular] + Sodium [extracellular] + L-Tryptophan [cytoplasm] -> L-Isoleucine [cytoplasm] + Sodium [cytoplasm] + L-Tryptophan [extracellular]. Y+LAT2 Utilized transport, encoded by Slc7a6.
- L-Isoleucine [cytoplasm] + Sodium [extracellular] + L-Tryptophan [extracellular] -> L-Isoleucine [extracellular] + Sodium [cytoplasm] + L-Tryptophan [cytoplasm]. Y+LAT2 Utilized transport, encoded by Slc7a6.
- L-Isoleucine [extracellular] + Sodium [extracellular] + L-Phenylalanine [cytoplasm] -> L-Isoleucine [cytoplasm] + Sodium [cytoplasm] + L-Phenylalanine [extracellular]. Y+LAT2 Utilized transport, encoded by Slc7a6.
- L-Isoleucine [cytoplasm] + Sodium [extracellular] + L-Phenylalanine [extracellular] -> L-Isoleucine [extracellular] + Sodium [cytoplasm] + L-Phenylalanine [cytoplasm]. Y+LAT2 Utilized transport, encoded by Slc7a6.
- L-Isoleucine [extracellular] + Sodium [extracellular] + L-Tyrosine [cytoplasm] -> L-Isoleucine [cytoplasm] + Sodium [cytoplasm] + L-Tyrosine [extracellular]. Y+LAT2 Utilized transport, encoded by Slc7a6.
- L-Isoleucine [cytoplasm] + Sodium [extracellular] + L-Tyrosine [extracellular] -> L-Isoleucine [extracellular] + Sodium [cytoplasm] + L-Tyrosine [cytoplasm]. Y+LAT2 Utilized transport, encoded by Slc7a6.
- L-Isoleucine [extracellular] + L-Leucine [cytoplasm] + Sodium [extracellular] -> L-Isoleucine [cytoplasm] + L-Leucine [extracellular] + Sodium [cytoplasm]. Y+LAT2 Utilized transport, encoded by Slc7a6.
- L-Isoleucine [cytoplasm] + L-Leucine [extracellular] + Sodium [extracellular] -> L-Isoleucine [extracellular] + L-Leucine [cytoplasm] + Sodium [cytoplasm]. Y+LAT2 Utilized transport, encoded by Slc7a6.
- L-Isoleucine [extracellular] + Sodium [extracellular] + L-Proline [cytoplasm] -> L-Isoleucine [cytoplasm] + Sodium [cytoplasm] + L-Proline [extracellular]. Y+LAT2 Utilized transport, encoded by Slc7a6.
- L-Isoleucine [cytoplasm] + Sodium [extracellular] + L-Proline [extracellular] -> L-Isoleucine [extracellular] + Sodium [cytoplasm] + L-Proline [cytoplasm]. Y+LAT2 Utilized transport, encoded by Slc7a6.
- L-Isoleucine [extracellular] + Sodium [extracellular] + L-Valine [cytoplasm] -> L-Isoleucine [cytoplasm] + Sodium [cytoplasm] + L-Valine [extracellular]. Y+LAT2 Utilized transport, encoded by Slc7a6.
- L-Isoleucine [cytoplasm] + Sodium [extracellular] + L-Valine [extracellular] -> L-Isoleucine [extracellular] + Sodium [cytoplasm] + L-Valine [cytoplasm]. Y+LAT2 Utilized transport, encoded by Slc7a6.
- L-Isoleucine [extracellular] + Sodium [extracellular] + L-Threonine [cytoplasm] -> L-Isoleucine [cytoplasm] + Sodium [cytoplasm] + L-Threonine [extracellular]. Y+LAT2 Utilized transport, encoded by Slc7a6.
- L-Isoleucine [cytoplasm] + Sodium [extracellular] + L-Threonine [extracellular] -> L-Isoleucine [extracellular] + Sodium [cytoplasm] + L-Threonine [cytoplasm]. Y+LAT2 Utilized transport, encoded by Slc7a6.
- L-Isoleucine [extracellular] + L-Lysine [cytoplasm] + Sodium [extracellular] -> L-Isoleucine [cytoplasm] + L-Lysine [extracellular] + Sodium [cytoplasm]. Y+LAT2 Utilized transport, encoded by Slc7a6.
- L-Isoleucine [cytoplasm] + L-Lysine [extracellular] -> L-Isoleucine [extracellular] + L-Lysine [cytoplasm]. Amino Acid-Polyamine-Organocation (APC) TCDB:2.A.3.8.15, encoded by Slc7a9.
- L-Isoleucine [extracellular] + Sodium [extracellular] + Ornithine [cytoplasm] -> L-Isoleucine [cytoplasm] + Sodium [cytoplasm] + Ornithine [extracellular]. Y+LAT2 Utilized transport, encoded by Slc7a6.
- L-Isoleucine [cytoplasm] + Ornithine [extracellular] -> L-Isoleucine [extracellular] + Ornithine [cytoplasm]. Amino Acid-Polyamine-Organocation (APC) TCDB:2.A.3.8.15, encoded by Slc7a9.
- Chloride [extracellular] + L-Isoleucine [extracellular] + 2 Sodium [extracellular] -> Chloride [cytoplasm] + L-Isoleucine [cytoplasm] + 2 Sodium [cytoplasm]. Transport of L-Isoleucine into the intestinal cells by ATB0 transporter, encoded by Slc6a14.
- Chloride [extracellular] + L-Isoleucine [extracellular] + Sodium [extracellular] -> Chloride [cytoplasm] + L-Isoleucine [cytoplasm] + Sodium [cytoplasm]. Iso-Leucine Transport by B0At3, encoded by Slc6a18 and Cltrn.
- L-Lysine [extracellular] + Ornithine [cytoplasm] <-> L-Lysine [cytoplasm] + Ornithine [extracellular]. Y+LAT2 Utilized transport, encoded by Slc7a6.
- L-Lysine [cytoplasm] + Sodium [extracellular] + L-Serine [extracellular] -> L-Lysine [extracellular] + Sodium [cytoplasm] + L-Serine [cytoplasm]. Serine/Lysine Na-dependent exchange (Ser in), encoded by Slc7a7 and Slc3a1.
- L-Lysine [extracellular] + Sodium [extracellular] -> L-Lysine [cytoplasm] + Sodium [cytoplasm]. L-lysine transport in via sodium symport, encoded by Slc6a14 or Slc22a5.
- L-Lysine [cytoplasm] + L-Methionine [extracellular] + Sodium [extracellular] -> L-Lysine [extracellular] + L-Methionine [cytoplasm] + Sodium [cytoplasm]. Y+LAT2 Utilized transport, encoded by Slc7a6.
- L-Lysine [extracellular] -> L-Lysine [cytoplasm]. LYStiDF, encoded by Slc7a1 or Slc7a2 or Slc38a4 or Slc7a3.
- L-Lysine [cytoplasm] + Sodium [extracellular] + L-Tryptophan [extracellular] -> L-Lysine [extracellular] + Sodium [cytoplasm] + L-Tryptophan [cytoplasm]. Y+LAT2 Utilized transport, encoded by Slc7a6.
- L-Lysine [extracellular] + L-Serine [cytoplasm] -> L-Lysine [cytoplasm] + L-Serine [extracellular]. Amino Acid-Polyamine-Organocation (APC) TCDB:2.A.3.8.15, encoded by Slc7a9.
- L-Lysine [cytoplasm] + Sodium [extracellular] + L-Phenylalanine [extracellular] -> L-Lysine [extracellular] + Sodium [cytoplasm] + L-Phenylalanine [cytoplasm]. Y+LAT2 Utilized transport, encoded by Slc7a6.
- L-Lysine [extracellular] + L-Methionine [cytoplasm] -> L-Lysine [cytoplasm] + L-Methionine [extracellular]. Amino Acid-Polyamine-Organocation (APC) TCDB:2.A.3.8.15, encoded by Slc7a9.
- L-Lysine [cytoplasm] + Sodium [extracellular] + L-Tyrosine [extracellular] -> L-Lysine [extracellular] + Sodium [cytoplasm] + L-Tyrosine [cytoplasm]. Y+LAT2 Utilized transport, encoded by Slc7a6.
- L-Lysine [extracellular] + L-Tryptophan [cytoplasm] -> L-Lysine [cytoplasm] + L-Tryptophan [extracellular]. Amino Acid-Polyamine-Organocation (APC) TCDB:2.A.3.8.15, encoded by Slc7a9.
- L-Leucine [extracellular] + L-Lysine [cytoplasm] + Sodium [extracellular] -> L-Leucine [cytoplasm] + L-Lysine [extracellular] + Sodium [cytoplasm]. Y+LAT2 Utilized transport, encoded by Slc7a6.
- L-Leucine [cytoplasm] + Sodium [extracellular] + L-Serine [extracellular] -> L-Leucine [extracellular] + Sodium [cytoplasm] + L-Serine [cytoplasm]. Y+LAT2 Utilized transport, encoded by Slc7a6.
- L-Leucine [extracellular] + Sodium [extracellular] + L-Serine [cytoplasm] -> L-Leucine [cytoplasm] + Sodium [cytoplasm] + L-Serine [extracellular]. Y+LAT2 Utilized transport, encoded by Slc7a6.
- L-Leucine [cytoplasm] + L-Methionine [extracellular] + Sodium [extracellular] -> L-Leucine [extracellular] + L-Methionine [cytoplasm] + Sodium [cytoplasm]. Y+LAT2 Utilized transport, encoded by Slc7a6.
- L-Leucine [extracellular] + L-Methionine [cytoplasm] + Sodium [extracellular] -> L-Leucine [cytoplasm] + L-Methionine [extracellular] + Sodium [cytoplasm]. Y+LAT2 Utilized transport, encoded by Slc7a6.
- L-Leucine [cytoplasm] + Sodium [extracellular] + L-Tryptophan [extracellular] -> L-Leucine [extracellular] + Sodium [cytoplasm] + L-Tryptophan [cytoplasm]. Y+LAT2 Utilized transport, encoded by Slc7a6.
- L-Leucine [extracellular] + Sodium [extracellular] + L-Tryptophan [cytoplasm] -> L-Leucine [cytoplasm] + Sodium [cytoplasm] + L-Tryptophan [extracellular]. Y+LAT2 Utilized transport, encoded by Slc7a6.
- L-Leucine [cytoplasm] + Sodium [extracellular] + L-Phenylalanine [extracellular] -> L-Leucine [extracellular] + Sodium [cytoplasm] + L-Phenylalanine [cytoplasm]. Y+LAT2 Utilized transport, encoded by Slc7a6.
- L-Leucine [extracellular] + Sodium [extracellular] + L-Phenylalanine [cytoplasm] -> L-Leucine [cytoplasm] + Sodium [cytoplasm] + L-Phenylalanine [extracellular]. Y+LAT2 Utilized transport, encoded by Slc7a6.
- L-Leucine [cytoplasm] + Sodium [extracellular] + L-Tyrosine [extracellular] -> L-Leucine [extracellular] + Sodium [cytoplasm] + L-Tyrosine [cytoplasm]. Y+LAT2 Utilized transport, encoded by Slc7a6.
- L-Leucine [extracellular] + Sodium [extracellular] + L-Tyrosine [cytoplasm] -> L-Leucine [cytoplasm] + Sodium [cytoplasm] + L-Tyrosine [extracellular]. Y+LAT2 Utilized transport, encoded by Slc7a6.
- L-Leucine [cytoplasm] + Sodium [extracellular] + L-Proline [extracellular] -> L-Leucine [extracellular] + Sodium [cytoplasm] + L-Proline [cytoplasm]. Y+LAT2 Utilized transport, encoded by Slc7a6.
- L-Leucine [extracellular] + Sodium [extracellular] + L-Proline [cytoplasm] -> L-Leucine [cytoplasm] + Sodium [cytoplasm] + L-Proline [extracellular]. Y+LAT2 Utilized transport, encoded by Slc7a6.
- L-Leucine [cytoplasm] + Sodium [extracellular] + L-Valine [extracellular] -> L-Leucine [extracellular] + Sodium [cytoplasm] + L-Valine [cytoplasm]. Y+LAT2 Utilized transport, encoded by Slc7a6.
- L-Leucine [extracellular] + Sodium [extracellular] + L-Valine [cytoplasm] -> L-Leucine [cytoplasm] + Sodium [cytoplasm] + L-Valine [extracellular]. Y+LAT2 Utilized transport, encoded by Slc7a6.
- L-Leucine [cytoplasm] + Sodium [extracellular] + L-Threonine [extracellular] -> L-Leucine [extracellular] + Sodium [cytoplasm] + L-Threonine [cytoplasm]. Y+LAT2 Utilized transport, encoded by Slc7a6.
- L-Leucine [extracellular] + Sodium [extracellular] + L-Threonine [cytoplasm] -> L-Leucine [cytoplasm] + Sodium [cytoplasm] + L-Threonine [extracellular]. Y+LAT2 Utilized transport, encoded by Slc7a6.
- L-Leucine [cytoplasm] + L-Lysine [extracellular] -> L-Leucine [extracellular] + L-Lysine [cytoplasm]. Amino Acid-Polyamine-Organocation (APC) TCDB:2.A.3.8.15, encoded by Slc7a9.
- L-Leucine [extracellular] + Sodium [extracellular] + Ornithine [cytoplasm] -> L-Leucine [cytoplasm] + Sodium [cytoplasm] + Ornithine [extracellular]. Y+LAT2 Utilized transport, encoded by Slc7a6.
- L-Dopa [extracellular] + L-Leucine [cytoplasm] -> L-Dopa [cytoplasm] + L-Leucine [extracellular]. Transport of 3,4-Dihydroxy-L-phenylalanine by LAT1 in association with 4F2hc, across the apical surface of the memebranes., encoded by Slc7a5 and Slc3a2.
- Chloride [extracellular] + L-Leucine [extracellular] + 2 Sodium [extracellular] -> Chloride [cytoplasm] + L-Leucine [cytoplasm] + 2 Sodium [cytoplasm]. Transport of L-Leucine into the intestinal cells by ATB0 transporter, encoded by Slc6a14.
- L-Cystine [extracellular] + L-Leucine [cytoplasm] -> L-Cystine [cytoplasm] + L-Leucine [extracellular]. Transport of L-Cystine into the cell in exchange for L-Leucine by b0,+AT transporter at the apical surfaces of the membranes of small intestine and renal cells., encoded by Slc7a9 and Slc3a1.
- L-Kynurenine [extracellular] + L-Leucine [cytoplasm] <-> L-Kynurenine [cytoplasm] + L-Leucine [extracellular]. Transport of L-Kynurenine, encoded by Slc43a1.
- L-Kynurenine [extracellular] <-> L-Kynurenine [cytoplasm]. Transport of L-Kynurenine, encoded by Slc43a1 or Slc43a2.
- L-Kynurenine [extracellular] + L-Phenylalanine [cytoplasm] <-> L-Kynurenine [cytoplasm] + L-Phenylalanine [extracellular]. Transport of L-Kynurenine, encoded by Slc7a8.
- Sodium [extracellular] + L-Phenylalanine [extracellular] -> Sodium [cytoplasm] + L-Phenylalanine [cytoplasm]. L-phenylalanine transport in via sodium symport, encoded by Slc38a2 or Slc7a3 or Slc6a14 or Slc7a2 or Slc38a1 or Slc7a1 or Slc38a4 or (Slc6a19 and (Cltrn or Ace2)).
- L-Phenylalanine [cytoplasm] + L-Serine [extracellular] <-> L-Phenylalanine [extracellular] + L-Serine [cytoplasm]. Amino Acid-Polyamine-Organocation (APC) TCDB:2.A.3.8.1, encoded by Slc7a5.
- L-Methionine [extracellular] + L-Phenylalanine [cytoplasm] <-> L-Methionine [cytoplasm] + L-Phenylalanine [extracellular]. Amino Acid-Polyamine-Organocation (APC) TCDB:2.A.3.8.1, encoded by Slc7a5.
- L-Methionine [extracellular] + L-Tryptophan [cytoplasm] <-> L-Methionine [cytoplasm] + L-Tryptophan [extracellular]. Amino Acid-Polyamine-Organocation (APC) TCDB:2.A.3.8.1, encoded by Slc7a5.
- L-Methionine [extracellular] + L-Tyrosine [cytoplasm] <-> L-Methionine [cytoplasm] + L-Tyrosine [extracellular]. Amino Acid-Polyamine-Organocation (APC) TCDB:2.A.3.8.1, encoded by Slc7a5.
- L-Methionine [extracellular] + L-Valine [cytoplasm] <-> L-Methionine [cytoplasm] + L-Valine [extracellular]. Amino Acid-Polyamine-Organocation (APC) TCDB:2.A.3.8.1, encoded by Slc7a5.
- L-Methionine [extracellular] + L-Threonine [cytoplasm] <-> L-Methionine [cytoplasm] + L-Threonine [extracellular]. Amino Acid-Polyamine-Organocation (APC) TCDB:2.A.3.8.1, encoded by Slc7a5.
- L-Methionine [cytoplasm] + Sodium [extracellular] + L-Serine [extracellular] -> L-Methionine [extracellular] + Sodium [cytoplasm] + L-Serine [cytoplasm]. Y+LAT2 Utilized transport, encoded by Slc7a6.
- L-Methionine [extracellular] + Sodium [extracellular] -> L-Methionine [cytoplasm] + Sodium [cytoplasm]. L-methionine transport in via sodium symport, encoded by Slc38a1 or Slc6a14 or Slc38a2 or Slc22a5 or (Slc6a19 and Cltrn) or (Slc6a19 and Ace2).
- L-Methionine [cytoplasm] + Sodium [extracellular] + L-Tryptophan [extracellular] -> L-Methionine [extracellular] + Sodium [cytoplasm] + L-Tryptophan [cytoplasm]. Y+LAT2 Utilized transport, encoded by Slc7a6.
- L-Methionine [extracellular] + Sodium [extracellular] + L-Serine [cytoplasm] -> L-Methionine [cytoplasm] + Sodium [cytoplasm] + L-Serine [extracellular]. Y+LAT2 Utilized transport, encoded by Slc7a6.
- L-Methionine [cytoplasm] + Sodium [extracellular] + L-Phenylalanine [extracellular] -> L-Methionine [extracellular] + Sodium [cytoplasm] + L-Phenylalanine [cytoplasm]. Y+LAT2 Utilized transport, encoded by Slc7a6.
- L-Methionine [extracellular] + Sodium [extracellular] + L-Tryptophan [cytoplasm] -> L-Methionine [cytoplasm] + Sodium [cytoplasm] + L-Tryptophan [extracellular]. Y+LAT2 Utilized transport, encoded by Slc7a6.
- L-Methionine [cytoplasm] + Sodium [extracellular] + L-Tyrosine [extracellular] -> L-Methionine [extracellular] + Sodium [cytoplasm] + L-Tyrosine [cytoplasm]. Y+LAT2 Utilized transport, encoded by Slc7a6.
- L-Methionine [extracellular] + Sodium [extracellular] + L-Phenylalanine [cytoplasm] -> L-Methionine [cytoplasm] + Sodium [cytoplasm] + L-Phenylalanine [extracellular]. Y+LAT2 Utilized transport, encoded by Slc7a6.

Subsystem: Transport, extracellular